Riboflavin metabolism in Bacteroides thetaiotaomicron
Subsystem of 818.23 (emmamglass/PATHGENN), a genome-scale metabolic model of Bacteroides thetaiotaomicron. It holds 10 reactions and 15 genes.
The model file names no subsystems; reactions are grouped by the subsystem or pathway that their identifiers have in BiGG, VMH, KEGG or MetaCyc, so a group may be only a fragment of its pathway.
The model names genes by KEGG entries, such as hmn:HM131_02740. These are probably homologs, not this organism's own genes.

1. 5-amino-6-(5-phosphoribitylamino)uracil phosphatase (rxn31834_c), EC 3.1.3.-, 3.1.3.104
   5-Amino-6--5-phosphoribitylaminouracil + H2O → 4--1-D-Ribitylamino-5-aminouracil + Phosphate  (cytosol)
   Genes: hmn:HM131_02740 or vir:X953_14260 or btho:Btheta7330_02583 or erm:EYR00_04730 or vig:BKP57_17365 or zdf:AN401_18795

2. 5-amino-6-(D-ribitylamino)uracil butanedionetransferase (rxn32021_c), EC 2.5.1.78
   4--1-D-Ribitylamino-5-aminouracil + 3-4-dihydroxy-2-butanone4-phosphate → 6-7-Dimethyl-8--1-D-ribityllumazine + 2 H2O + Phosphate + H+  (cytosol)
   Genes: bth:BT_4253

3. 6,7-Dimethyl-8-(1-D-ribityl)lumazine:6,7-dimethyl-8-(1-D-ribityl) (rxn32591_c), EC 2.5.1.9
   H+ + 2 6-7-Dimethyl-8--1-D-ribityllumazine → Riboflavin + 4--1-D-Ribitylamino-5-aminouracil  (cytosol)
   Genes: btho:Btheta7330_01902

4. ATP:riboflavin 5'-phosphotransferase (rxn32424_c), EC 2.7.1.26
   ATP + Riboflavin ⇌ ADP + FMN  (cytosol)
   Genes: bth:BT_2543 or sbr:SY1_23010

5. Fmn Hydrolase (rxn38689_c), EC 3.1.3.-, 3.1.3.102, 3.1.3.2
   H2O + FMN → Riboflavin + Phosphate + H+  (cytosol)
   Genes: gag:Glaag_0040 or erm:EYR00_04730 or zdf:AN401_18795 or mtai:Mtai_v1c23750

6. ATP:FMN adenylyltransferase (rxn33129_c), EC 2.7.7.2
   ATP + FMN → PPi + FAD  (cytosol)
   Genes: bth:BT_2543 or sbr:SY1_23010

7. GTP 7,8-8,9-dihydrolase (diphosphate-forming) (rxn32287_c), EC 3.5.4.25
   3 H2O + GTP → 2,5-Diamino-6-(5'-phosphoribosylamino)-4-pyrimidineone + PPi + Formate + 3 H+  (cytosol)
   Genes: arn:CGK93_10245 or bth:BT_2416

8. 2,5-Diamino-6-hydroxy-4-(5-phosphoribosylamino)-pyrimidine 2-aminohydrolase (rxn32932_c), EC 3.5.4.26
   H2O + H+ + 2,5-Diamino-6-(5'-phosphoribosylamino)-4-pyrimidineone → 5-Amino-6--5-phosphoribosylaminouracil + NH3  (cytosol)
   Genes: btho:Btheta7330_04568

9. 5-Amino-6-(5-Phosphoribitylamino)Uracil:Nadp+ 1'-Oxidoreductase (rxn33143_c), EC 1.1.1.193
   NADP + 5-Amino-6--5-phosphoribitylaminouracil ⇌ NADPH + H+ + 5-Amino-6--5-phosphoribosylaminouracil  (cytosol)
   Genes: btho:Btheta7330_04568

10. 3,4-Dihydroxy-2-butanone 4-phosphate synthase (rxn32814_c), EC 4.1.99.12
   D-Ribulose5-phosphate → 3-4-dihydroxy-2-butanone4-phosphate + Formate + H+  (cytosol)
   Genes: bth:BT_2416